di-trans,poly-cis-undecaprenyl phosphate biosynthesis in an organism or community that the file does not name
Subsystem of L_lactis_NZ9000 (DriesClose/Validation-PaRMMoSaHN), a genome-scale metabolic model of an organism or community that the file does not name. It holds 9 reactions and 2 genes.

1. (2E,6E)-farnesyl-diphosphate:isopentenyl-diphosphate cistransferase (adding 8 isopentenyl units) (rxn04308_c0), EC 2.5.1.31
   7 Isopentenyldiphosphate + trans,trans,cis-Geranylgeranyl diphosphate -> 7 PPi + 7 H+ + Bactoprenyl diphosphate  (cytosol)
   Genes: KDHFCO_12535

2. Undecaprenyl-diphosphate phosphohydrolase (rxn03901_c0), EC 3.6.1.27
   H2O + Bactoprenyl diphosphate -> Phosphate + 2 H+ + Undecaprenylphosphate  (cytosol)
   Genes: KDHFCO_12880

3. trans,trans,cis-geranylgeranyl-diphosphate:isopentenyl-diphosphate (rxn33834_c0), EC 2.5.1.31
   H+ + Isopentenyldiphosphate + trans,trans,cis-Geranylgeranyl diphosphate -> PPi + ditrans,dicis-Pentaprenyl diphosphate  (cytosol)
   Genes: KDHFCO_12535

4. ditrans,dicis-pentaprenyl-diphosphate:isopentenyl-diphosphate (rxn33576_c0), EC 2.5.1.31
   Isopentenyldiphosphate + ditrans,dicis-Pentaprenyl diphosphate -> PPi + H+ + ditrans,tricis-Hexaprenyl diphosphate  (cytosol)
   Genes: KDHFCO_12535

5. ditrans,tricis-hexaprenyl-diphosphate:isopentenyl-diphosphate (rxn33320_c0), EC 2.5.1.31
   Isopentenyldiphosphate + ditrans,tricis-Hexaprenyl diphosphate -> PPi + H+ + ditrans,tetracis-Heptaprenyl diphosphate  (cytosol)
   Genes: KDHFCO_12535

6. ditrans,tetracis-heptaprenyl-diphosphate:isopentenyl-diphosphate (rxn33047_c0), EC 2.5.1.31
   Isopentenyldiphosphate + ditrans,tetracis-Heptaprenyl diphosphate -> PPi + H+ + ditrans,pentacis-Octaprenyl diphosphate  (cytosol)
   Genes: KDHFCO_12535

7. ditrans,pentacis-octaprenyl-diphosphate:isopentenyl-diphosphate (rxn32808_c0), EC 2.5.1.31
   Isopentenyldiphosphate + ditrans,pentacis-Octaprenyl diphosphate -> PPi + H+ + ditrans,hexacis-Nonaprenyl diphosphate  (cytosol)
   Genes: KDHFCO_12535

8. ditrans,hexacis-nonaprenyl-diphosphate:isopentenyl-diphosphate (rxn32623_c0), EC 2.5.1.31
   Isopentenyldiphosphate + ditrans,hexacis-Nonaprenyl diphosphate -> PPi + 3 H+ + all trans Decaprenyl diphosphate  (cytosol)
   Genes: KDHFCO_12535

9. Di-trans-poly-cis-decaprenylcistransferase (rxn33674_c0), EC 2.5.1.31
   Isopentenyldiphosphate + all trans Decaprenyl diphosphate -> PPi + H+ + Bactoprenyl diphosphate  (cytosol)
   Genes: KDHFCO_12535